Phenylpropanoid biosynthesis in Klebsiella pneumoniae KCTC 2242
Subsystem of Path2Models BMID000000142801, a genome-scale metabolic model of Klebsiella pneumoniae KCTC 2242. It holds 4 reactions and 2 genes.
The model assigns no subsystems; reactions are grouped by the KEGG pathway of their KEGG reaction, so a group may be only a fragment of its pathway. Arrows are two-way because the pipeline did not curate directions.

- 4-hydroxycinnamyl alcohol ⇌ p-hydroxyphenyl lignin in the intracellular. Donor:hydrogen-peroxide oxidoreductase (EC 1.11.1.21, 1.11.1.7), encoded by KPN2242_12000. KEGG R04007.
- coniferol ⇌ guaiacyl lignin in the intracellular. Donor:hydrogen-peroxide oxidoreductase (EC 1.11.1.21, 1.11.1.7), encoded by KPN2242_12000. KEGG R02596.
- sinapyl alcohol ⇌ syringal lignin in the intracellular. Donor:hydrogen-peroxide oxidoreductase (EC 1.11.1.21, 1.11.1.7), encoded by KPN2242_12000. KEGG R03919.
- H2O + cis-beta-D-glucosyl-2-hydroxycinnamate ⇌ cis-2-coumarate + D-glucopyranose in the intracellular. beta-D-Glucosyl-2-coumarinate glucohydrolase (EC 3.2.1.21), encoded by KPN2242_15900. KEGG R04998.